Model Exported from COBRA Toolbox (HerbertYao/algal-pcFBA): genome-scale metabolic model of an organism or community that the file does not name
File iGRMModel_mod.xml in the GitHub repository HerbertYao/algal-pcFBA.

The model has 754 reactions, 745 metabolites and 391 genes. Metabolites by compartment: chloroplast 565, cytoplasm 104, thylakoid 52, eyespot 24.

Subsystems (reactions, genes):
- Border rx: 102, 0
- Modeling: Transport, chloroplast: 95, 13
- Lipid metabolism: Glycerolipid metabolism: 69, 21
- Lipid metabolism: Fatty acid biosynthesis: 65, 24
- Metabolism of cofactors and vitamins: Porphyrin and chlorophyll metabolism: 42, 35
- Reactions with no subsystem: 34, 40
- Metabolism of terpenoids and polyketides: Carotenoid biosynthesis: 27, 10
- Lipid metabolism: Glycerophospholipid metabolism: 19, 5
- Amino acid metabolism: Phenylalanine, Tyrosine and Tryptophan biosynthesis: 18, 19
- Amino acid metabolism: Glycine, serine and threonine metabolism: 16, 15
- Chlamydomonas eyespot: 16, 12
- Carbohydrate metabolism: Glycolysis / Gluconeogenesis: 14, 14
- Amino acid metabolism: Valine, leucine and isoleucine biosynthesis: 13, 6
- Lipid metabolism: Fatty acid elongation: 12, 10
- Lipid metabolism: Galactoglycerolipid metabolism: 12, 1
- Metabolism of terpenoids and polyketides: Terpenoid backbone biosynthesis: 12, 12
- Transport, eyespot: 12, 0
- Amino acid metabolism: Cysteine and methionine metabolism: 11, 12
- Metabolism of cofactors and vitamins: Riboflavin metabolism: 10, 9
- Amino acid metabolism: Alanine, Aspartate and Glutamate metabolism: 9, 18
- Unassigned: 8, 7
- Nucleotide metabolism: Purine metabolism: 8, 10
- Amino acid metabolism: Lysine, Methionine and Threonine biosynthesis: 7, 1
- Sterol biosynthesis: Steroid hormone biosynthesis: 6, 2
- Modeling: 6, 1
- Amino acid metabolism: Histidine metabolism: 5, 8
- Carbohydrate metabolism: Fructose and mannose metabolism: 5, 9
- Carbohydrate metabolism: Galactose metabolism: 5, 2
- Carbohydrate metabolism: Glycolysis / Gluconeogenesis, Energy metabolism: Carbon fixation: 5, 9
- Carbohydrate metabolism: Pentose phosphate pathway: 5, 9
- Metabolism of cofactors and vitamins: Nicotinate and nicotinamide metabolism: 5, 10
- Metabolism of cofactors and vitamins: Ubiquinone and other terpenoid-quinone biosynthesis: 5, 7
- Amino acid metabolism: Arginine and proline metabolism: 4, 6
- Carbohydrate metabolism: Ascorbate and aldarate metabolism: 4, 3
- Carbohydrate metabolism: Pentose phosphate pathway, Energy metabolism: Carbon fixation: 4, 4
- Energy metabolism: Carbon fixation: 4, 7
- Sterol biosynthesis: Steroid biosynthesis: 4, 3
- Metabolism of cofactors and vitamins: Retinol metabolism: 4, 5
- Amino acid metabolism: Phenylalanine metabolism: 3, 7
- Lipid metabolism: Fatty acid degradation: 3, 2
- Metabolism of other amino acids: Glutathione metabolism: 3, 3
- Amino acid metabolism: Tryptophan metabolism: 2, 2
- Carbohydrate metabolism: Amino sugar and nucleotide sugar metabolism: 2, 6
- Carbohydrate metabolism: Glyoxylate and dicarboxylate metabolism: 2, 1
- Carbohydrate metabolism: Inositol phosphate metabolism: 2, 2
- Carbohydrate metabolism: Propanoate metabolism: 2, 2
- Carbohydrate metabolism: Pyruvate metabolism: 2, 2
- Carbohydrate metabolism: TCA cycle: 2, 2
- Energy metabolism: Nitrogen metabolism: 2, 3
- Lipid Metabolism: Fatty acid elongation: 2, 3
- Metabolism of cofactors and vitamins: Thiamine metabolism: 2, 1
- Metabolism of other amino acids: Selenocompound metabolism: 2, 2
- Modeling: Transport, cytosol: 2, 0
- Transport reactions: 2, 0
- Protein synthesis: 2, 33
- Biosynthesis of other secondary metabolites: Monobactam biosynthesis: 1, 1
- Biosynthesis of other secondary metabolites: Streptomycin biosynthesis: 1, 1
- Biosynthesis of other secondary metabolites: Tropane, piperidine and pyridine alkaloid biosynthesis: 1, 1
- Carbohydrate Metabolism: Glycolysis / Gluconeogenesis: 1, 10
- Carbohydrate metabolism: Pentose and glucuronate interconversions: 1, 1
- Carbohydrate metabolism: Starch and sucrose metabolism: 1, 1
- Energy metabolism: Oxidative phosphorylation: 1, 6
- Energy metabolism: Sulfur metabolism: 1, 1
- Glycan biosynthesis and metabolism: Lipopolysaccharide biosynthesis: 1, 0
- Lipid metabolism: Biosynthesis of unsaturated fatty acids: 1, 1
- Metabolism of cofactors and vitamins: Pantothenate and CoA biosynthesis: 1, 1
- Metabolism of other amino acids: beta-Alanine metabolism: 1, 1
- Metabolism of other amino acids: D-Alanine metabolism: 1, 1
- Modeling: Transport, mitochondria: 1, 1
- Nucleotide metabolism: Pyrimidine metabolism: 1, 2

Biomass reaction Chlamydomonas chloroplast biomass: 5 Proton + 10 Adenosine 5'-triphosphate + 5 Water + 5 Reduced nicotinamide adenine dinucleotide phosphate + 2.5 Oxygen + Chlamydomonas chloroplast protein + Chlamydomonas chloroplast membrane lipid fraction + Chlamydomonas pigment fraction => 10 Adenosine 5'-diphosphate + 10 Orthophosphate + 5 Nicotinamide adenine dinucleotide phosphate

Biomass reaction Same as @Chl_bio, but expanded: 0.0297235 Adenosine 5'-triphosphate + 0.234815 L-Alanine + 0.127811 L-Arginine + 0.0564746 L-Asparagine + 0.0579607 L-Aspartate + 0.00297235 L-Cysteine + 0.0683639 L-Glutamine + 0.0683639 L-Glutamate + 0.0891704 Glycine + 0.00297235 L-Histidine + 0.0267511 L-Isoleucine + 0.0713363 L-Leucine + 0.0148617 L-Lysine + 0.00297235 L-Methionine + 0.0297235 L-Phenylalanine + 0.0401267 L-Proline + 0.0178341 L-Serine + 0.0713363 L-Threonine + 0.00297235 L-Tryptophan + 0.00297235 L-Tyrosine + 0.0505299 L-Valine + 0.00107004 Chlamydomonas DGDG + 0.00297235 Chlamydomonas MGDG + 0.000713363 Chlamydomonas SQDG + 0.00252649 alpha-Carotene + 0.0391458 beta-Carotene + 0.297235 Chlorophyll a + 0.147666 Chlorophyll b + 0.0496084 Lutein + 0.0214306 Neoxanthin + 0.0274942 Violaxanthin + 0.0148617 Water + 0.0148617 Proton + 0.0148617 Reduced nicotinamide adenine dinucleotide phosphate + 0.00743086 Oxygen => 0.0297235 Adenosine 5'-diphosphate + 0.0148617 Nicotinamide adenine dinucleotide phosphate + 0.0297235 Orthophosphate